# Cardiolipin Biosynthesis CL(i-12:0/a-13:0/18:2(9Z,11Z)/i-18:0) (SMP0049458, PW050366)

Organism: Homo sapiens
Category: Disease

## Description
Cardiolipin (CL) is an important component of the inner mitochondrial membrane where it constitutes about 20% of the total lipid composition. It is essential for the optimal function of numerous enzymes that are involved in mitochondrial energy metabolism. (Wikipedia) Cardiolipin biosynthesis occurs mainly in the mitochondria, but there also exists an alternative synthesis route for CDP-diacylglycerol that takes place in the endoplasmic reticulum. This second route may supplement this pathway. All membrane-localized enzymes are coloured dark green in the image. First, dihydroxyacetone phosphate (or glycerone phosphate) from glycolysis is used by the cytosolic enzyme glycerol-3-phosphate dehydrogenase [NAD(+)] to synthesize sn-glycerol 3-phosphate. Second, the mitochondrial outer membrane enzyme glycerol-3-phosphate acyltransferase esterifies an acyl-group to the sn-1 position of sn-glycerol 3-phosphate to form 1-acyl-sn-glycerol 3-phosphate (lysophosphatidic acid or LPA). Third, the enzyme 1-acyl-sn-glycerol-3-phosphate acyltransferase converts LPA into phosphatidic acid (PA or 1,2-diacyl-sn-glycerol 3-phosphate) by esterifying an acyl-group to the sn-2 position of the glycerol backbone. PA is then transferred to the inner mitochondrial membrane to continue cardiolipin synthesis. Fourth, magnesium-dependent phosphatidate cytidylyltransferase catalyzes the conversion of PA into CDP-diacylglycerol. Fifth, CDP-diacylglycerol--glycerol-3-phosphate 3-phosphatidyltransferase synthesizes phosphatidylglycerophosphate (PGP). Sixth, phosphatidylglycerophosphatase and protein-tyrosine phosphatase dephosphorylates PGP to form phosphatidylglycerol (PG). Last, cardiolipin synthase catalyzes the synthesis of cardiolipin by transferring a phosphatidyl group from a second CDP-diacylglycerol to PG. It requires a divalent metal cation cofactor. Newly synthesized cardiolipins undergo remodeling, a process carried out by the enzyme tafazzin. A mutated tafazzin gene disrupts this post-synthetic remodeling and causes Barth syndrome (BTHS), an X-linked human disease (PMID: 16973164). BTHS patients seem to lack acyl specificity and consequently, many potential cardiolipin species can exist (PMID: 16226238).

## Proteins
Phosphatidate cytidylyltransferase 2 (CDS2, O95674); Cardiolipin synthase (CRLS1, Q9UJA2); CDP-diacylglycerol--glycerol-3-phosphate 3-phosphatidyltransferase, mitochondrial (PGS1, Q32NB8); Glycerol-3-phosphate acyltransferase 1, mitochondrial (GPAM, Q9HCL2); Glycerol-3-phosphate dehydrogenase [NAD(+)], cytoplasmic (GPD1, P21695); Phosphatidylglycerophosphatase and protein-tyrosine phosphatase 1 (PTPMT1, Q8WUK0); 1-acyl-sn-glycerol-3-phosphate acyltransferase epsilon (AGPAT5, Q9NUQ2)

## Metabolites
Anteisotridecanoyl-CoA; CDP-DG(18:2(9Z,11Z)/i-18:0); CDP-DG(i-12:0/a-13:0); CL(i-12:0/a-13:0/18:2(9Z,11Z)/i-18:0); Coenzyme A; Cytidine monophosphate; Cytidine triphosphate; Dihydroxyacetone phosphate; Glycerol 3-phosphate; Hydrogen Ion; Isododecanoyl-CoA; LPA(i-12:0/0:0); NAD; NADH; PA(i-12:0/a-13:0); PG(i-12:0/a-13:0); PGP(i-12:0/a-13:0); Phosphate; Pyrophosphate; Water

## Reactions
1. NADH + Dihydroxyacetone phosphate + Hydrogen Ion => NAD + Glycerol 3-phosphate; catalysed by Glycerol-3-phosphate dehydrogenase [NAD(+)], cytoplasmic (GPD1)
2. Isododecanoyl-CoA + Glycerol 3-phosphate => Coenzyme A + LPA(i-12:0/0:0); catalysed by Glycerol-3-phosphate acyltransferase 1, mitochondrial (GPAM)
3. LPA(i-12:0/0:0) + Anteisotridecanoyl-CoA => Coenzyme A + PA(i-12:0/a-13:0); catalysed by 1-acyl-sn-glycerol-3-phosphate acyltransferase epsilon (AGPAT5)
4. Cytidine triphosphate + PA(i-12:0/a-13:0) => CDP-DG(i-12:0/a-13:0) + Pyrophosphate; catalysed by Phosphatidate cytidylyltransferase 2 (CDS2); EC 2.7.7.41
5. CDP-DG(i-12:0/a-13:0) + Glycerol 3-phosphate => Cytidine monophosphate + PGP(i-12:0/a-13:0); catalysed by CDP-diacylglycerol--glycerol-3-phosphate 3-phosphatidyltransferase, mitochondrial (PGS1); EC 2.7.8.5
6. Water + PGP(i-12:0/a-13:0) => PG(i-12:0/a-13:0) + Phosphate; catalysed by Phosphatidylglycerophosphatase and protein-tyrosine phosphatase 1 (PTPMT1)
7. PG(i-12:0/a-13:0) + CDP-DG(18:2(9Z,11Z)/i-18:0) => Cytidine monophosphate + CL(i-12:0/a-13:0/18:2(9Z,11Z)/i-18:0); catalysed by Cardiolipin synthase (CRLS1)

## Linked pathways
Glycolysis via Dihydroxyacetone phosphate

## References
PMID 16678169, PMID 21173190, PMID 22409430, PMID 18238778, PMID 16460752, PMID 24549054, PMID 7772607, PMID 14702039, PMID 17974005